A KEGG organism pathway
Organism: Staphylococcus aureus subsp. aureus CN1 (CA-MRSA) (Prokaryotes > Bacteria > Bacilli > Staphylococcus)
Genes are placed on KEGG's reference pathway by orthology. The organism may not use every step.

Interactions and regulation (reference wiring, genes placed by orthology)
* SAKOR_01923 [sak] inhibits Defensin alpha-1.
* Polymyxin B (INN) activates SAKOR_00655 [graS].
* SAKOR_00655 [graS] activates SAKOR_00654 [graR].
* SAKOR_00654 [graR] induces expression of SAKOR_00844 [dltA], SAKOR_00845 [dltB], SAKOR_00846 [dltC], SAKOR_00847 [dltD], SAKOR_01297 [mprF], SAKOR_00656 [vraF] and SAKOR_00657 [vraG].
* SAKOR_00847 [dltD] binds SAKOR_00845 [dltB].
* SAKOR_02638 [aur] inhibits LL-37.
* SAKOR_00657 [vraG] binds SAKOR_00656 [vraF].
* SAKOR_00846 [dltC] binds D-Alanine.

Genes
* SAKOR_01579: N-acetylmuramoyl-L-alanine amidase [K01448; EC 3.5.1.28]
* SAKOR_01669: Endopeptidase degP [K04771; EC 3.4.21.107]
* SAKOR_00655: Sensor histidine kinase GraS/ApsS [K19077; EC 2.7.13.3]
* SAKOR_00654: Response regulator GraR/ApsR [K19078]
* SAKOR_00844: D-alanine-activating enzyme dltA [K03367; EC 6.1.1.13]
* SAKOR_00845: Protein dltB [K03739]
* SAKOR_00846: D-alanyl carrier protein dltC [K14188; EC 6.1.1.13]
* SAKOR_00847: Protein dltD precursor [K03740]
* SAKOR_01297: Lysyltransferase MprF [K14205; EC 2.3.2.3]
* SAKOR_00656: ABC transporter ATP-binding protein VraF [K19079]
* SAKOR_00657: ABC transporter permease protein VraG [K19080]
* SAKOR_01923: Staphylokinase precursor [K14198]
* SAKOR_02638: Zinc metalloproteinase aureolysin [K01401; EC 3.4.24.29]

Name of this pathway: Cationic antimicrobial peptide (CAMP) resistance - Staphylococcus aureus subsp. aureus CN1 (CA-MRSA)
KEGG pathway saun01503
Class: Human Diseases > Drug resistance: antimicrobial

Modules complete in this genome
* Cationic antimicrobial peptide (CAMP) resistance, dltABCD operon (M00725)
* Cationic antimicrobial peptide (CAMP) resistance, lysyl-phosphatidylglycerol (L-PG) synthase MprF (M00726)
* Cationic antimicrobial peptide (CAMP) resistance, VraFG transporter (M00730)
